One subsystem of EMBL GEMs Intestinimonas butyriciproducens AF211, a genome-scale metabolic model of Intestinimonas butyriciproducens AF211: 3 reactions and 3 genes.
The model file names no subsystems; reactions are grouped by the subsystem or pathway that their identifiers have in BiGG, VMH, KEGG or MetaCyc, so a group may be only a fragment of its pathway.

- CoA + H2O → 2 H+ + Pantetheine 4'-phosphate + Adenosine 3',5'-bisphosphate in the cytosol. Acyl Carrier Protein Synthase (EC 3.6.1.-), encoded by SRB521_RS12640.
- 2-C-methyl-D-erythritol 2,4-cyclodiphosphate + H+ + Ferredoxin (reduced form 4:2) → 1-hydroxy-2-methyl-2-(E)-butenyl 4-diphosphate + H2O + Ferredoxin (oxidized form 4:2) in the cytosol. 2C-methyl-D-erythritol 2,4 cyclodiphosphate dehydratase, encoded by WP_033117216.1.
- D-4'-Phosphopantothenate + CTP + L-Cysteine → N-((R)-4-Phosphopantothenoyl)-L-cysteine + CDP + H+ + Phosphate in the cytosol. Phosphopantothenate-cysteine ligase (EC 6.3.2.5), encoded by WP_058117506.1.

Genes: SRB521_RS12640, WP_033117216.1, WP_058117506.1

Subsystem: Vitamins and Cofactor Biosynthesis